Metabolism of xenobiotics by cytochrome P450 in Homo sapiens
Subsystem of EC_HMR (SysBioChalmers/EnzymeConstrained_humanModels), a genome-scale metabolic model of Homo sapiens. It holds 45 reactions.
The model file names no subsystems; reactions are grouped by the subsystem or pathway that their identifiers have in BiGG, VMH, KEGG or MetaCyc, so a group may be only a fragment of its pathway.

1. HMR_6997
   benzo[a]pyrene-9,10-oxide → 9-hydroxybenzo[a]pyrene  (cytosol)

2. HMR_7007
   1,2-dihydronaphthalene-1,2-diol + H+ + NADPH + O2 → 1,2-dihydroxy-3,4-epoxy-1,2,3,4-tetrahydronaphthalene + H2O + NADP+  (cytosol)

3. HMR_7008
   (1R,2S)-naphthalene 1,2-oxide → 1-naphthol  (cytosol)

4. HMR_7009
   1-naphthol → 1,4-dihydroxynaphthalene  (cytosol)

5. HMR_7010
   1,4-dihydroxynaphthalene → 1,4-naphthoquinone  (cytosol)

6. HMR_7011
   (1R,2S)-naphthalene 1,2-oxide → 2-naphthol  (cytosol)

7. HMR_7012
   2-naphthol + H+ + NADPH + O2 → H2O + NADP+ + naphthalene-1,2-diol  (cytosol)

8. HMR_7006
   naphthalene-1,2-diol → 1,2-naphthoquinone  (cytosol)

9. HMR_7015
   (1S,2R)-naphthalene 1,2-oxide → 1-naphthol  (cytosol)

10. HMR_7016
   (1S,2R)-naphthalene 1,2-oxide → 2-naphthol  (cytosol)

11. HMR_7024
   aflatoxin B1 diol → aflatoxin B1 dialdehyde  (cytosol)

12. HMR_7031
   TAG epoxide → dichloroacetyl chloride  (cytosol)

13. HMR_7032
   dichloroacetyl chloride → dichloroacetate  (cytosol)

14. HMR_7034
   chloral + H2O → chloral hydrate  (cytosol)

15. HMR_7037
   trichloroacetate → dichloroacetate  (cytosol)

16. HMR_7043
   bromobenzene-3,4-oxide → 4-bromophenol  (cytosol)

17. HMR_7045
   4-bromophenol-2,3-epoxide → 4-bromocatechol  (cytosol)

18. HMR_7046
   4-bromocatechol → 4-bromo-3,5-cyclohexadiene-1,2-dione  (cytosol)

19. HMR_7047
   bromobenzene-3,4-dihydrodiol → 4-bromocatechol  (cytosol)

20. HMR_7062
   4-(n-nitrosomethylamino)-1-(3-pyridyl)-1-butanone → 4-(methylnitrosamino)-1-(1-oxido-3-pyridinyl)-1-butanone  (cytosol)

21. HMR_7063
   4-(methylnitrosamino)-1-(3-pyridyl)-1-butanol + H+ + NADPH + O2 → 1-(methylnitrosoamino)-4-(3-pyridinyl)-1,4-butanediol + H2O + NADP+  (cytosol)

22. HMR_7073
   1-(methylnitrosoamino)-4-(3-pyridinyl)-1,4-butanediol → 5-(3-pyridyl)-2-hydroxytetrahydrofuran + N-nitrosomethanamine  (cytosol)

23. HMR_7074
   5-(3-pyridyl)-2-hydroxytetrahydrofuran → gamma-hydroxy-3-pyridinebutanoate  (cytosol)

24. HMR_7064
   4-(methylnitrosamino)-1-(3-pyridyl)-1-butanol + H+ + NADPH + O2 → alpha-[3-[(hydroxymethyl)nitrosoamino]propyl]-3-pyridinemethanol + H2O + NADP+  (cytosol)

25. HMR_7077
   alpha-[3-[(hydroxymethyl)nitrosoamino]propyl]-3-pyridinemethanol → alpha-[3-(nitrosoamino)propyl]-3-pyridinemethanol + formaldehyde  (cytosol)

26. HMR_7075
   alpha-[3-(nitrosoamino)propyl]-3-pyridinemethanol → 1-(3-pyridinyl)-1,4-butanediol + nitrogen  (cytosol)

27. HMR_7076
   1-(3-pyridinyl)-1,4-butanediol → gamma-hydroxy-3-pyridinebutanoate  (cytosol)

28. HMR_7067
   4-(methylnitrosamino)-1-(3-pyridyl)-1-butanol → 4-(methylnitrosamino)-1-(3-pyridyl-N-oxide)-1-butanol  (cytosol)

29. HMR_7068
   4-[(hydroxymethyl)nitrosoamino]-1-(3-pyridinyl)-1-butanone → 4-(nitrosoamino)-1-(3-pyridinyl)-1-butanone + formaldehyde  (cytosol)

30. HMR_7069
   4-(nitrosoamino)-1-(3-pyridinyl)-1-butanone → 4-hydroxy-1-(3-pyridinyl)-1-butanone + nitrogen  (cytosol)

31. HMR_7070
   4-hydroxy-1-(3-pyridinyl)-1-butanone → 3-succinoylpyridine  (cytosol)

32. HMR_7071
   4-hydroxy-4-(methylnitrosoamino)-1-(3-pyridinyl)-1-butanone → 4-oxo-1-(3-pyridyl)-1-butanone + N-nitrosomethanamine  (cytosol)

33. HMR_7072
   4-oxo-1-(3-pyridyl)-1-butanone → 3-succinoylpyridine  (cytosol)

34. HMR_7085
   1-nitronaphthalene → 1-nitrosonaphthalene  (cytosol)

35. HMR_7086
   1-nitrosonaphthalene → N-hydroxy-1-aminonaphthalene  (cytosol)

36. HMR_7087
   N-hydroxy-1-aminonaphthalene → 1-naphthylamine  (cytosol)

37. HMR_7090
   2,2-dichloroacetaldehyde + H2O → 2,2-dichloro-1,1-ethanediol  (cytosol)

38. HMR_7094
   2-(S-glutathionyl)acetyl chloride + H2O → 2-S-glutathionyl acetate  (cytosol)

39. HMR_7095
   2-(S-glutathionyl)acetyl glutathione + H2O → 2-S-glutathionyl acetate + GSH  (cytosol)

40. HMR_7103
   1,2-dibromoethane + GSH + H+ → glutathione episulfonium ion + 2 hydrobromic acid  (cytosol)

41. HMR_7104
   glutathione episulfonium ion + H2O → S-(2-hydroxyethyl)glutathione  (cytosol)

42. HMR_7098
   chloroacetyl chloride + H2O → chloroacetic acid  (cytosol)

43. HMR_7106
   S-(formylmethyl)glutathione → S-(2-hydroxyethyl)glutathione  (cytosol)

44. HMR_7049
   2-bromophenol → bromobenzene-2,3-oxide  (cytosol)

45. (reversible) (HMR_7049_REV)
   bromobenzene-2,3-oxide → 2-bromophenol  (cytosol)